One subsystem of SRR9219854.asm1 (Gibbons-Lab/2021_microbiome_course_data), a genome-scale metabolic model of an organism or community that the file does not name: 17 reactions and 13 genes.
The model file names no subsystems; reactions are grouped by the subsystem or pathway that their identifiers have in BiGG, VMH, KEGG or MetaCyc, so a group may be only a fragment of its pathway.

1. Lysine racemase, EC 5.1.1.5, 5.1.1.9
   L-Lysine <-> D-Lysine  (cytosol)
   Genes: k141_214_71
   Rhea 22864, 22865; KEGG R00460; MetaNetX MNXR101263

2. D Amino acid dehydrogenase
   FAD + H2O + D-Lysine -> 6-Amino-2-oxohexanoate + FADH2 + Ammonium  (cytosol)
   Genes: k141_68_25

3. PPD2CSPp spontaneous cyclization reaction
   6-Amino-2-oxohexanoate -> Delta1-Piperideine-2-carboxylate + H2O  (cytosol)
   Genes: none (spontaneous)
   Rhea 31067, 31068; KEGG R04175; MetaNetX MNXR95853

4. L PipecolateNADP 2 oxidoreductase, EC 1.5.1.1, 1.5.1.21, 1.5.1.25
   Delta1-Piperideine-2-carboxylate + H+ + NADPH -> L-pipecolic acid; piperidine-2-carboxylic acid + NADP+  (cytosol)
   Rhea 12524, 12525; KEGG R02203; MetaNetX MNXR94711

5. L Pipecolateoxygen 1 6 oxidoreductase, EC 1.5.3.7
   L-pipecolic acid; piperidine-2-carboxylic acid + O2 -> Hydrogen peroxide + H+ + 2,3,4,5-Tetrahydropyridine-2-carboxylate  (cytosol)
   Genes: k141_208_46
   Rhea 11992, 11993; KEGG R02204; MetaNetX MNXR107370

6. AAPSAS, EC 1.2.1.31, 1.4.1.18
   H2O + H+ + 2,3,4,5-Tetrahydropyridine-2-carboxylate <-> L 2 Aminoadipate 6 semialdehyde  (cytosol)
   Genes: none (spontaneous)
   Rhea 25121, 25122; KEGG R02317; MetaNetX MNXR107438

7. L-aminoadipate-semialdehyde dehydrogenase (NADH), EC 1.2.1.31
   L 2 Aminoadipate 6 semialdehyde + H2O + NAD+ -> L 2 Aminoadipate + 2 H+ + NADH  (cytosol)
   Rhea 12308, 12309; KEGG R03102; MetaNetX MNXR95158

8. 2 aminoadipate transaminase, EC 2.6.1.39
   2 Oxoadipate + L-Glutamate <-> L 2 Aminoadipate + 2-Oxoglutarate  (cytosol)
   Genes: k141_224_86
   Rhea 12601, 12602; KEGG R01939; MetaNetX MNXR95160

9. 5-aminopentanoate:2-oxoglutarate aminotransferase, EC 2.6.1.48
   5-Aminopentanoate + 2-Oxoglutarate <-> L-Glutamate + 5-Oxopentanoate  (cytosol)
   Genes: k141_166_93
   Rhea 10212, 10213; KEGG R02274; MetaNetX MNXR95904

10. Glutarate-semialdehyde:NAD+ oxidoreductase, EC 1.2.1.20
   H2O + NAD+ + 5-Oxopentanoate <-> Glutarate + 2 H+ + NADH  (cytosol)
   Genes: k141_118_52 or k141_166_94
   Rhea 12064, 12065; KEGG R02401; MetaNetX MNXR102248

11. Glutaryl-CoA synthetase, EC 6.2.1.6
   ATP + CoA + Glutarate -> ADP + Glutaryl-CoA mitochondria + Phosphate  (cytosol)
   Genes: k141_239_16
   Rhea 14169, 14170; KEGG R02402; MetaNetX MNXR100212

12. Glutaryl CoAdihydrolipoamide S succinyltransferase, EC 2.3.1.61
   S-Glutaryldihydrolipoamide + CoA <-> Dihydrolipoamide + Glutaryl-CoA mitochondria  (cytosol)
   Genes: k141_239_18 or k141_239_19
   MetaNetX MNXR100213

13. Glutaryl-CoA dehydrogenase (citosol), EC 1.3.8.6, 1.3.99.7
   FAD + Glutaryl-CoA mitochondria + H+ -> Crotonoyl-CoA + CO2 + FADH2  (cytosol)
   Genes: k141_87_37
   Rhea 13389, 13390; KEGG R02487; MetaNetX MNXR100293

14. Glutarate hydroxylase
   2-Oxoglutarate + Glutarate + O2 -> (S)-2-Hydroxyglutarate + CO2 + Succinate  (cytosol)
   Genes: k141_166_96

15. D Lysine2 oxoglutarate aminotransferase
   2-Oxoglutarate + D-Lysine <-> 6-Amino-2-oxohexanoate + D-Glutamate  (cytosol)
   Genes: k141_214_70
   Rhea 30875, 30876; MetaNetX MNXR97506

16. D Lysinepyruvate aminotransferase
   D-Lysine + Pyruvate <-> 6-Amino-2-oxohexanoate + D-Alanine  (cytosol)
   Genes: k141_214_70
   MetaNetX MNXR97507

17. 2 Oxoadipatelipoamde 2 oxidoreductase decarboxylating and acceptor succinylating, EC 1.2.4.2
   2 Oxoadipate + H+ + Lipoamide -> S-Glutaryldihydrolipoamide + CO2  (cytosol)
   Genes: k141_239_18
   MetaNetX MNXR102246

Genes: k141_224_86, k141_166_93, k141_68_25, k141_214_70, k141_239_16, k141_239_18, k141_239_19, k141_166_96, k141_87_37, k141_208_46, k141_214_71, k141_118_52, k141_166_94

Subsystem: Lysine metabolism